YL31 (AGStecher/OMM12-Resource): 10-trans-heptadecenoyl-CoA degradation (MFE-dependent, yeast)
Organism: Flavonifractor plautii
19 reactions and 4 genes.

1. Succinyl-CoA:acetyl-CoA C-acyltransferase, EC 2.3.1.9, 2.3.1.16
   CoA + 3-Oxoadipyl-CoA -> Acetyl-CoA + Succinyl-CoA  (cytosol)
   Genes: QQR04640_1 or QQR07186_1 or QQR07521_1 or QQR07581_1

2. acetyl-CoA:propanoyl-CoA 2-C-acetyltransferase, EC 2.3.1.9, 2.3.1.16
   Acetyl-CoA + Propionyl-CoA <-> CoA + 2-Methylacetoacetyl-CoA  (cytosol)
   Genes: QQR04640_1 or QQR07186_1 or QQR07521_1 or QQR07581_1

3. butanoyl-CoA:acetyl-CoA C-butanoyltransferase, EC 2.3.1.9, 2.3.1.16
   Acetyl-CoA + Butyryl-CoA <-> CoA + 3-Oxohexanoyl-CoA  (cytosol)
   Genes: QQR04640_1 or QQR07186_1 or QQR07521_1 or QQR07581_1

4. Octanoyl-CoA:acetyl-CoA C-acyltransferase, EC 2.3.1.9, 2.3.1.16
   Acetyl-CoA + Octanoyl-CoA <-> CoA + 3-Oxodecanoyl-CoA  (cytosol)
   Genes: QQR04640_1 or QQR07186_1 or QQR07521_1 or QQR07581_1

5. myristoyl-CoA:acetylCoA C-myristoyltransferase, EC 2.3.1.9, 2.3.1.16
   Acetyl-CoA + Myristoyl-CoA <-> CoA + 3-Oxopalmitoyl-CoA  (cytosol)
   Genes: QQR04640_1 or QQR07186_1 or QQR07521_1 or QQR07581_1

6. Decanoyl-CoA:acetyl-CoA C-acyltransferase, EC 2.3.1.9, 2.3.1.16
   Acetyl-CoA + Decanoyl-CoA <-> CoA + 3-Oxododecanoyl-CoA  (cytosol)
   Genes: QQR04640_1 or QQR07186_1 or QQR07521_1 or QQR07581_1

7. Hexanoyl-CoA:acetyl-CoA C-acyltransferase, EC 2.3.1.9, 2.3.1.16
   Acetyl-CoA + Hexanoyl-CoA <-> CoA + 3-Oxooctanoyl-CoA  (cytosol)
   Genes: QQR04640_1 or QQR07186_1 or QQR07521_1 or QQR07581_1

8. rxn03796, EC 2.3.1.9, 2.3.1.16
   CoA + Benzoyl acetyl-CoA <-> H+ + Acetyl-CoA + Benzoyl-CoA  (cytosol)
   Genes: QQR04640_1 or QQR07186_1 or QQR07521_1 or QQR07581_1

9. Acyl-CoA:acetyl-CoA C-acyltransferase, EC 2.3.1.9, 2.3.1.16
   Acetyl-CoA + Acyl-CoA <-> CoA + 3-Oxoacyl-CoA  (cytosol)
   Genes: QQR04640_1 or QQR07186_1 or QQR07521_1 or QQR07581_1

10. Lauroyl-CoA:acetyl-CoA C-acyltransferase, EC 2.3.1.9, 2.3.1.16
   Acetyl-CoA + Lauroyl-CoA <-> CoA + 3-Oxotetradecanoyl-CoA  (cytosol)
   Genes: QQR04640_1 or QQR07186_1 or QQR07521_1 or QQR07581_1

11. rxn07681, EC 2.3.1.9, 2.3.1.16
   Acetyl-CoA + OPC6-CoA <-> CoA + 3-Oxo-OPC8-CoA  (cytosol)
   Genes: QQR04640_1 or QQR07186_1 or QQR07521_1 or QQR07581_1

12. rxn07685, EC 2.3.1.9, 2.3.1.16
   Acetyl-CoA + OPC4-CoA <-> CoA + 3-Oxo-OPC6-CoA  (cytosol)
   Genes: QQR04640_1 or QQR07186_1 or QQR07521_1 or QQR07581_1

13. rxn07689, EC 2.3.1.9, 2.3.1.16
   Acetyl-CoA + (+)-7-Isojasmonic acid CoA <-> CoA + 3-Oxo-OPC4-CoA  (cytosol)
   Genes: QQR04640_1 or QQR07186_1 or QQR07521_1 or QQR07581_1

14. rxn07727, EC 2.3.1.9, 2.3.1.16
   Acetyl-CoA + (4Z,7Z,10Z,13Z,16Z,19Z)-Docosahexaenoyl-CoA <-> CoA + (6Z,9Z,12Z,15Z,18Z,21Z)-3-Oxotetracosahexa-6,9,12,15,18,21-enoyl-CoA  (cytosol)
   Genes: QQR04640_1 or QQR07186_1 or QQR07521_1 or QQR07581_1

15. rxn07743, EC 2.3.1.9, 2.3.1.16
   Acetyl-CoA + (4Z,7Z,10Z,13Z,16Z)-Docosapentaenoyl-CoA <-> CoA + (6Z,9Z,12Z,15Z,18Z)-3-Oxotetracosapenta-6,9,12,15,18-enoyl-CoA  (cytosol)
   Genes: QQR04640_1 or QQR07186_1 or QQR07521_1 or QQR07581_1

16. 7-methyl-3-oxo-6-octenoyl-CoA:acetyl-CoA C-acyltransferase, EC 2.3.1.9, 2.3.1.16
   CoA + 7-Methyl-3-oxo-6-octenoyl-CoA <-> Acetyl-CoA + 5-Methylhex-4-enoyl-CoA  (cytosol)
   Genes: QQR04640_1 or QQR07186_1 or QQR07521_1 or QQR07581_1

17. 3-methylcrotonyl-CoA:acetyl-CoA C-acyltransferase, EC 2.3.1.9, 2.3.1.16
   CoA + 5-Methyl-3-oxo-4-hexenoyl-CoA <-> H+ + Acetyl-CoA + Dimethylacryloyl-CoA  (cytosol)
   Genes: QQR04640_1 or QQR07186_1 or QQR07521_1 or QQR07581_1

18. acetyl-CoA C-acyltransferase, putative / 3-ketoacyl-CoA thiolase, putative, EC 2.3.1.9, 2.3.1.16
   CoA + 3alpha,7alpha-Dihydroxy-5beta-24-oxocholestanoyl-CoA -> Propionyl-CoA + Chenodeoxyglycocholoyl-CoA  (cytosol)
   Genes: QQR04640_1 or QQR07186_1 or QQR07521_1 or QQR07581_1

19. 3-ketoacyl-CoA thiolase, EC 2.3.1.9, 2.3.1.16
   CoA + 3-Oxostearoyl-CoA -> H+ + Acetyl-CoA + Palmitoyl-CoA  (cytosol)
   Genes: QQR04640_1 or QQR07186_1 or QQR07521_1 or QQR07581_1